Methionine and cysteine metabolism in Thalassobacillus massiliensis TM 1
Subsystem of AGORA2 Thalassobacillus massiliensis TM 1, a genome-scale metabolic model of Thalassobacillus massiliensis TM 1, version 2.01. It holds 22 reactions and 22 genes.

- 5 Methyltetrahydropteroyltri L glutamate + S-Adenosyl-L-homocysteine + proton <-> S-Adenosyl-L-methionine + Tetrahydropteroyltri L glutamate in the cytosol. Methyltransferase (EC 2.1.1.-), encoded by Thalassobacillus_massiliensis_TM_1.RAST.CDS.2582.
- S-Adenosyl-L-homocysteine + Water <-> Adenosine + L-homocysteine in the cytosol. Adenosylhomocysteinase (EC 3.3.1.1), no gene assigned.
- O-Acetyl-L-homoserine + Reduced thioredoxin + thiosulfate(2-) <-> Acetate + proton + L-homocysteine + Sulfite + Oxidized thioredoxin in the cytosol. O-Acetyl-L-homoserine acetate-lyase (EC 2.5.1.49), encoded by Thalassobacillus_massiliensis_TM_1.RAST.CDS.226 or Thalassobacillus_massiliensis_TM_1.RAST.CDS.1714.
- O-Acetyl-L-serine + Reduced thioredoxin + thiosulfate(2-) <-> Acetate + L-cysteine + proton + Sulfite + Oxidized thioredoxin in the cytosol. cysteine synthase (Thiosulfate) (EC 2.5.1.47), encoded by Thalassobacillus_massiliensis_TM_1.RAST.CDS.1739 or Thalassobacillus_massiliensis_TM_1.RAST.CDS.123.
- L-cysteine + Water -> Hydrogen sulfide + Ammonium + Pyruvate in the cytosol. Cysteine Desulfhydrase (EC 4.4.1.1), encoded by Thalassobacillus_massiliensis_TM_1.RAST.CDS.941 or Thalassobacillus_massiliensis_TM_1.RAST.CDS.714.
- O-Acetyl-L-homoserine + Hydrogen sulfide -> Acetate + proton + L-homocysteine in the cytosol. O-acetylhomoserine (thiol)-lyase (EC 2.5.1.49), encoded by Thalassobacillus_massiliensis_TM_1.RAST.CDS.226 or Thalassobacillus_massiliensis_TM_1.RAST.CDS.1714.
- 5-Methyltetrahydrofolate + L-homocysteine <-> proton + L-methionine + 5,6,7,8-Tetrahydrofolate in the cytosol. 5-MethyltetrahydrofolateL-homocysteine S-methyltransferase (EC 2.1.1.13), encoded by Thalassobacillus_massiliensis_TM_1.RAST.CDS.716.
- ATP + Water + L-methionine -> S-Adenosyl-L-methionine + hydrogenphosphate + Diphosphate in the cytosol. Methionine Adenosyltransferase (EC 2.5.1.6), encoded by Thalassobacillus_massiliensis_TM_1.RAST.CDS.908.
- L-Methionine Sulfoxide + Reduced thioredoxin <-> Water + L-methionine + Oxidized thioredoxin in the cytosol. L-methionine-S-oxide reductase, reversible (EC 1.8.4.13, 1.8.4.14), encoded by Thalassobacillus_massiliensis_TM_1.RAST.CDS.564 or Thalassobacillus_massiliensis_TM_1.RAST.CDS.3524 or Thalassobacillus_massiliensis_TM_1.RAST.CDS.2581.
- 5 Methyltetrahydropteroyltri L glutamate + L-homocysteine -> L-methionine + Tetrahydropteroyltri L glutamate in the cytosol. 5 methyltetrahydropteroyltriglutamate homocysteine S methyltransferase (EC 2.1.1.14), encoded by Thalassobacillus_massiliensis_TM_1.RAST.CDS.2582.
- O-Acetyl-L-serine + Hydrogen sulfide -> Acetate + L-cysteine + proton in the cytosol. cysteine synthase (EC 2.5.1.47), encoded by Thalassobacillus_massiliensis_TM_1.RAST.CDS.123 or Thalassobacillus_massiliensis_TM_1.RAST.CDS.1739.
- O-Acetyl-L-homoserine + L-cysteine -> Acetate + L-cystathionine + proton in the cytosol. O-Acetyl-L-homoserine succinate-lyase (adding cysteine) (EC 2.5.1.48), encoded by Thalassobacillus_massiliensis_TM_1.RAST.CDS.557 or Thalassobacillus_massiliensis_TM_1.RAST.CDS.603.
- L-cystathionine + Water -> L-homocysteine + Ammonium + Pyruvate in the cytosol. cystathionine b-lyase (EC 4.4.1.8), encoded by Thalassobacillus_massiliensis_TM_1.RAST.CDS.941 or Thalassobacillus_massiliensis_TM_1.RAST.CDS.714.
- L-cysteine + O-Succinyl-L-homoserine <-> L-cystathionine + proton + Succinate in the cytosol. O-succinylhomoserine lyase reversible (EC 4.2.99.9), encoded by Thalassobacillus_massiliensis_TM_1.RAST.CDS.603 or Thalassobacillus_massiliensis_TM_1.RAST.CDS.557.
- Hydrogen sulfide + O-Succinyl-L-homoserine -> proton + L-homocysteine + Succinate in the cytosol. O-succinylhomoserine lyase (H2S), irreversible (EC 4.2.99.9), encoded by Thalassobacillus_massiliensis_TM_1.RAST.CDS.226 or Thalassobacillus_massiliensis_TM_1.RAST.CDS.1714.
- S-Adenosyl-L-homocysteine + Water <-> Adenine + S-Ribosyl-L-homocysteine in the cytosol. S-adenosylhomocysteine nucleosidase reversible (EC 3.2.2.9), encoded by (Thalassobacillus_massiliensis_TM_1.RAST.CDS.3881 or Thalassobacillus_massiliensis_TM_1.RAST.CDS.819) and (Thalassobacillus_massiliensis_TM_1.RAST.CDS.819 or Thalassobacillus_massiliensis_TM_1.RAST.CDS.3881).
- L-homoserine + Succinyl-CoA -> Coenzyme A + O-Succinyl-L-homoserine in the cytosol. homoserine O-succinyltransferase (EC 2.3.1.46), encoded by Thalassobacillus_massiliensis_TM_1.RAST.CDS.653.
- Water + O-Succinyl-L-homoserine -> 2-Oxobutanoate + proton + Ammonium + Succinate in the cytosol. O-succinylhomoserine lyase (elimination), encoded by Thalassobacillus_massiliensis_TM_1.RAST.CDS.557 or Thalassobacillus_massiliensis_TM_1.RAST.CDS.603.
- Phosphoadenosine phosphosulfate + Reduced thioredoxin -> 2 proton + adenosine 3,5-bismonophosphate(4-) + Sulfite + Oxidized thioredoxin in the cytosol. RE3009C, encoded by Thalassobacillus_massiliensis_TM_1.RAST.CDS.1069 and Thalassobacillus_massiliensis_TM_1.RAST.CDS.1069.
- Acetyl-CoA + L-serine -> O-Acetyl-L-serine + Coenzyme A in the cytosol. Serine acetyltransferase (EC 2.3.1.30), encoded by Thalassobacillus_massiliensis_TM_1.RAST.CDS.11.
- 2-keto-4-methylthiobutyrate + L-glutamate -> 2-Oxoglutarate + L-methionine in the cytosol. 2-keto-4-methylthiobutyrate transamination (EC 2.6.1.5, 2.6.1.57), encoded by Thalassobacillus_massiliensis_TM_1.RAST.CDS.1778.
- L-serine -> Ammonium + Pyruvate in the cytosol. L-Serine Ammonia-Lyase Ec:4.3.1.17, encoded by Thalassobacillus_massiliensis_TM_1.RAST.CDS.3150 and Thalassobacillus_massiliensis_TM_1.RAST.CDS.3151.

Genes: Thalassobacillus_massiliensis_TM_1.RAST.CDS.2582, Thalassobacillus_massiliensis_TM_1.RAST.CDS.3881, Thalassobacillus_massiliensis_TM_1.RAST.CDS.819, Thalassobacillus_massiliensis_TM_1.RAST.CDS.226, Thalassobacillus_massiliensis_TM_1.RAST.CDS.1714, Thalassobacillus_massiliensis_TM_1.RAST.CDS.941, Thalassobacillus_massiliensis_TM_1.RAST.CDS.714, Thalassobacillus_massiliensis_TM_1.RAST.CDS.123, Thalassobacillus_massiliensis_TM_1.RAST.CDS.1739, Thalassobacillus_massiliensis_TM_1.RAST.CDS.653, Thalassobacillus_massiliensis_TM_1.RAST.CDS.908, Thalassobacillus_massiliensis_TM_1.RAST.CDS.557, Thalassobacillus_massiliensis_TM_1.RAST.CDS.603, Thalassobacillus_massiliensis_TM_1.RAST.CDS.564, Thalassobacillus_massiliensis_TM_1.RAST.CDS.3524, Thalassobacillus_massiliensis_TM_1.RAST.CDS.2581, Thalassobacillus_massiliensis_TM_1.RAST.CDS.716, Thalassobacillus_massiliensis_TM_1.RAST.CDS.1069, Thalassobacillus_massiliensis_TM_1.RAST.CDS.11, Thalassobacillus_massiliensis_TM_1.RAST.CDS.1778, Thalassobacillus_massiliensis_TM_1.RAST.CDS.3150, Thalassobacillus_massiliensis_TM_1.RAST.CDS.3151